A KEGG organism pathway
Organism: Lactococcus garvieae ATCC 49156 (Prokaryotes > Bacteria > Bacilli > Lactococcus)
Projected from a reference pathway through KEGG orthologs, so not all of it need apply to this organism.

Reaction sequence 1
(1) Acetyl-CoA <=> Acetyl phosphate. Acetyl-CoA + Orthophosphate <=> CoA + Acetyl phosphate (R00230, EC 2.3.1.8). Catalysed by phosphate acetyltransferase: LCGT_0676.
(2) Acetyl phosphate <=> Acetate. ATP + Acetate <=> ADP + Acetyl phosphate (R00315, EC 2.7.2.1). Catalysed by acetate kinase: LCGT_1731, LCGT_1732.

Further reactions
L-Alanine <=> Pyruvate. L-Alanine + NAD+ + H2O <=> Pyruvate + Ammonia + NADH + H+ (R00396, EC 1.4.1.1). Catalysed by alanine dehydrogenase: LCGT_0191, LCGT_0772, LCGT_1812.

This pathway is Taurine and hypotaurine metabolism - Lactococcus garvieae ATCC 49156.
KEGG pathway lgr00430
Class: Metabolism > Metabolism of other amino acids

Modules complete in this genome
Phosphate acetyltransferase-acetate kinase pathway, acetyl-CoA => acetate (M00579)
